Isoquinoline alkaloid biosynthesis in Mycobacterium massiliense str. GO 06
Subsystem of Path2Models BMID000000142760, a genome-scale metabolic model of Mycobacterium massiliense str. GO 06. It holds 3 reactions and 5 genes.
The model assigns no subsystems; reactions are grouped by the KEGG pathway of their KEGG reaction, so a group may be only a fragment of its pathway. Arrows are two-way because the pipeline did not curate directions.

- H2O + dopamine + dioxygen <=> 3,4-dihydroxyphenylacetaldehyde + NH4(+) + hydrogen peroxide in the intracellular. 4-(2-Aminoethyl)-1,2-benzenediol:oxygen oxidoreductase(deaminating)(flavin-containing) (EC 1.4.3.21, 1.4.3.4, 1.4.3.6, 1.4.9.2), encoded by MYCMA_1443.
- H(+) + H2O + dioxygen + L-tyrosine zwitterion <=> H(+) + NH4(+) + 3-(4-hydroxyphenyl)pyruvate + hydrogen peroxide in the intracellular. L-Tyrosine:oxygen oxidoreductase (deaminating) (EC 1.4.3.2), encoded by MYCMA_0132 or MYCMA_0984 or MYCMA_1146 or MYCMA_1451.
- 2-oxoglutarate + L-tyrosine zwitterion <=> 3-(4-hydroxyphenyl)pyruvate + L-glutamate in the intracellular. L-tyrosine:2-oxoglutarate aminotransferase (EC 2.6.1.1, 2.6.1.5, 2.6.1.57, 2.6.1.9), encoded by MYCMA_0132 or MYCMA_0984 or MYCMA_1146 or MYCMA_1451.